TCA cycle VIII (Chlamydia) in an organism or community that the file does not name
Subsystem of B22L (wtscott31/megasphaera-mjr8396c-gem), a genome-scale metabolic model of an organism or community that the file does not name. It holds 18 reactions and 6 genes.

- 2-Oxoglutarate + L-Aspartate <-> L-Glutamate + Oxaloacetate in the cytosol. L-Aspartate:2-oxoglutarate aminotransferase (EC 2.6.1.1, 2.6.1.57, 2.6.1.27), encoded by NZ_CP007443_1_206 or NZ_CP007443_1_255.
- 2-Oxoglutarate + L-Phenylalanine <-> L-Glutamate + Phenylpyruvate in the cytosol. L-Phenylalanine:2-oxoglutarate aminotransferase (EC 2.6.1.1, 2.6.1.57, 2.6.1.27), encoded by NZ_CP007443_1_206 or NZ_CP007443_1_255.
- 2-Oxoglutarate + L-Tyrosine <-> L-Glutamate + p-hydroxyphenylpyruvate in the cytosol. L-Tyrosine:2-oxoglutarate aminotransferase (EC 2.6.1.1, 2.6.1.57, 2.6.1.27), encoded by NZ_CP007443_1_206 or NZ_CP007443_1_255.
- 2-Oxoglutarate + L-Cysteine <-> L-Glutamate + Mercaptopyruvate in the cytosol. L-Cysteine:2-oxoglutarate aminotransferase (EC 2.6.1.1, 2.6.1.57, 2.6.1.27), encoded by NZ_CP007443_1_206 or NZ_CP007443_1_255.
- 2-Oxoglutarate + L-Cysteate <-> L-Glutamate + 3-Sulfopyruvate in the cytosol. L-Cysteate:2-oxoglutarate aminotransferase (EC 2.6.1.1, 2.6.1.57, 2.6.1.27), encoded by NZ_CP007443_1_206 or NZ_CP007443_1_255.
- 2-Oxoglutarate + 3-Sulfinoalanine <-> L-Glutamate + 3-Sulfinopyruvate in the cytosol. 3-Sulfino-L-alanine:2-oxoglutarate aminotransferase (EC 2.6.1.1, 2.6.1.57, 2.6.1.27), encoded by NZ_CP007443_1_206 or NZ_CP007443_1_255.
- 2-Oxoglutarate + (2S,4R)-2-amino-4-hydroxypentanedioate <-> L-Glutamate + (2R)-2-hydroxy-4-oxopentanedioate in the cytosol. L-erythro-4-Hydroxyglutamate:2-oxoglutarate aminotransferase (EC 2.6.1.1, 2.6.1.57, 2.6.1.27), encoded by NZ_CP007443_1_206 or NZ_CP007443_1_255.
- L-Malate <-> H2O + Fumarate in the cytosol. (S)-malate hydro-lyase (fumarate-forming) (EC 4.2.1.2), no gene assigned.
- Fumarate + Menaquinol 8 -> Succinate + Menaquinone 8 in the cytosol. fumarate reductase (EC 1.3.5.1), encoded by NZ_CP007443_1_614.
- ATP + CoA + Succinate <-> Phosphate + ADP + Succinyl-CoA in the cytosol. Succinate:CoA ligase (ADP-forming) (EC 6.2.1.5), encoded by NZ_CP007443_1_864 and NZ_CP007443_1_865.
- Succinate + Ubiquinone-8 -> Fumarate + Ubiquinol-8 in the cytosol. fumarate reductase complex (i.e. FRD, involved in anaerobic respiration, repressed in aerobic respiration) (EC 1.3.5.1), encoded by NZ_CP007443_1_614.
- Fumarate + 2-Demethylmenaquinol 8 -> Succinate + 2-Demethylmenaquinone 8 in the cytosol. fumarate reductase (EC 1.3.5.1), encoded by NZ_CP007443_1_614.
- Succinate + Ubiquinone-6 -> Fumarate + Ubiquinol-6 in the cytosol. Succinic dehydrogenase (EC 1.3.5.1), encoded by NZ_CP007443_1_614.
- Fumarate + Menaquinol6 -> Succinate + Menaquinone6 in the cytosol. fumarate reductase (EC 1.3.5.1), encoded by NZ_CP007443_1_614.
- Fumarate [cytosol] + mql7 [extracellular space] <-> Succinate [cytosol] + Menaquinone 7 [extracellular space]. succinate dehydrogenase (menaquinol 7:0 proton) (EC 1.3.5.1), encoded by NZ_CP007443_1_614.
- Fumarate [cytosol] + methymenaquinol 7 [extracellular space] -> Succinate [cytosol] + methylmenaquinone 7 [extracellular space]. succinate dehydrogenase (methylmenaquinol 7: 0proton) (EC 1.3.5.1), encoded by NZ_CP007443_1_614.
- H+ + ATP + CoA + Itaconate <-> Phosphate + ADP + Itaconyl-CoA in the cytosol. Itaconate:CoA ligase (ADP-forming) (EC 6.2.1.5), encoded by NZ_CP007443_1_864 and NZ_CP007443_1_865.
- NAD + 2-Oxoglutarate + CoA -> CO2 + NADH + Succinyl-CoA in the cytosol. 2-Oxoglutarate dehydrogenase complex (EC 1.8.1.4), encoded by NZ_CP007443_1_1011.

Genes: NZ_CP007443_1_206, NZ_CP007443_1_255, NZ_CP007443_1_864, NZ_CP007443_1_865, NZ_CP007443_1_1011, NZ_CP007443_1_614